One subsystem of Stanieria-Cyanosphaera (paromita98/RECONSTRUCTION-OF-GENOME-SCALE-METABOLIC-MODEL), a genome-scale metabolic model of Stanieria cyanosphaera: 23 reactions and 5 genes.

1. (S)-malate hydro-lyase (fumarate-forming), EC 4.2.1.2
   L-Malate ⇌ H2O + Fumarate  (cytosol)
   Genes: NC_019748_1_273229_274602
   KEGG R01082; MetaNetX MNXR99705

2. fumarate reductase, EC 1.3.5.1
   Fumarate + Menaquinol 8 → Succinate + Menaquinone 8  (cytosol)
   Genes: NC_019748_1_1570805_1570092 and NC_019748_1_2134632_2136218

3. Succinate:CoA ligase (ADP-forming), EC 6.2.1.5
   ATP + CoA + Succinate ⇌ Phosphate + ADP + Succinyl-CoA  (cytosol)
   KEGG R00405; MetaNetX MNXR104635

4. fumarate reductase complex (i.e. FRD, involved in anaerobic respiration, repressed in aerobic respiration), EC 1.3.5.1
   Succinate + Ubiquinone-8 → Fumarate + Ubiquinol-8  (cytosol)
   Genes: NC_019748_1_2134632_2136218

5. fumarate reductase, EC 1.3.5.1
   Fumarate + 2-Demethylmenaquinol 8 → Succinate + 2-Demethylmenaquinone 8  (cytosol)
   Genes: NC_019748_1_1570805_1570092 and NC_019748_1_2134632_2136218

6. Succinic dehydrogenase, EC 1.3.5.1
   Succinate + Ubiquinone-6 → Fumarate + Ubiquinol-6  (cytosol)
   Genes: NC_019748_1_2134632_2136218

7. succinate dehydrogenase (menaquinol 7:0 proton), EC 1.3.5.1
   Fumarate [cytosol] + mql7 [extracellular space] ⇌ Succinate [cytosol] + Menaquinone 7 [extracellular space]
   Genes: NC_019748_1_1570805_1570092 and NC_019748_1_2134632_2136218

8. succinate dehydrogenase (methylmenaquinol 7: 0proton), EC 1.3.5.1
   Fumarate [cytosol] + methymenaquinol 7 [extracellular space] → Succinate [cytosol] + methylmenaquinone 7 [extracellular space]
   Genes: NC_019748_1_1570805_1570092 and NC_019748_1_2134632_2136218

9. citrate hydroxymutase, EC 4.2.1.3, 4.2.1.4
   Citrate ⇌ Isocitrate  (cytosol)
   Genes: NC_019748_1_3231240_3233834
   KEGG R01324; MetaNetX MNXR95384

10. Isocitrate:NADP+ oxidoreductase (decarboxylating), EC 1.1.1.42
   NADP + Isocitrate → CO2 + 2-Oxoglutarate + NADPH  (cytosol)
   Genes: NC_019748_1_4218202_4216796
   KEGG R00267; MetaNetX MNXR100781

11. Isocitrate:NADP+ oxidoreductase (decarboxylating), EC 1.1.1.42
   NADP + Isocitrate ⇌ H+ + NADPH + Oxalosuccinate  (cytosol)
   Genes: NC_019748_1_4218202_4216796
   KEGG R01899; MetaNetX MNXR105340

12. oxalosuccinate carboxy-lyase (2-oxoglutarate-forming), EC 1.1.1.42
   H+ + Oxalosuccinate → CO2 + 2-Oxoglutarate  (cytosol)
   Genes: NC_019748_1_4218202_4216796
   KEGG R00268; MetaNetX MNXR105305

13. Isocitrate:NADP+ oxidoreductase, EC 1.1.1.42
   NADP + D-threo-Isocitric acid ⇌ H+ + NADPH + Oxalosuccinate  (cytosol)
   Genes: NC_019748_1_4218202_4216796

14. Isocitrate:NADP+ oxidoreductase, EC 1.1.1.42
   NADP + D-erythro-Isocitric acid ⇌ H+ + NADPH + Oxalosuccinate  (cytosol)
   Genes: NC_019748_1_4218202_4216796

15. isocitrate hydro-lyase (cis-aconitate-forming), EC 4.2.1.3, 4.2.1.4
   Isocitrate ⇌ H2O + cis-Aconitate  (cytosol)
   Genes: NC_019748_1_3231240_3233834
   KEGG R01900; MetaNetX MNXR95387

16. citrate hydro-lyase (cis-aconitate-forming), EC 4.2.1.3, 4.2.1.4
   Citrate ⇌ H2O + cis-Aconitate  (cytosol)
   Genes: NC_019748_1_3231240_3233834
   KEGG R01325; MetaNetX MNXR95386

17. isocitrate hydro-lyase (cis-aconitate-forming), EC 4.2.1.3, 4.2.1.4
   D-threo-Isocitric acid ⇌ H2O + cis-Aconitate  (cytosol)
   Genes: NC_019748_1_3231240_3233834

18. isocitrate hydro-lyase (cis-aconitate-forming), EC 4.2.1.3, 4.2.1.4
   D-erythro-Isocitric acid ⇌ H2O + cis-Aconitate  (cytosol)
   Genes: NC_019748_1_3231240_3233834

19. Itaconate:CoA ligase (ADP-forming), EC 6.2.1.5
   H+ + ATP + CoA + Itaconate ⇌ Phosphate + ADP + Itaconyl-CoA  (cytosol)
   KEGG R02404; MetaNetX MNXR100884

20. citrate hydroxymutase, EC 4.2.1.3, 4.2.1.4
   Citrate ⇌ D-threo-Isocitric acid  (cytosol)
   Genes: NC_019748_1_3231240_3233834

21. Isocitrate:NADP+ oxidoreductase (decarboxylating), EC 1.1.1.42
   NADP + D-threo-Isocitric acid → CO2 + 2-Oxoglutarate + NADPH  (cytosol)
   Genes: NC_019748_1_4218202_4216796

22. citrate hydroxymutase, EC 4.2.1.3, 4.2.1.4
   Citrate ⇌ D-erythro-Isocitric acid  (cytosol)
   Genes: NC_019748_1_3231240_3233834

23. Isocitrate:NADP+ oxidoreductase (decarboxylating), EC 1.1.1.42
   NADP + D-erythro-Isocitric acid → CO2 + 2-Oxoglutarate + NADPH  (cytosol)
   Genes: NC_019748_1_4218202_4216796

Genes: NC_019748_1_4218202_4216796, NC_019748_1_273229_274602, NC_019748_1_3231240_3233834, NC_019748_1_1570805_1570092, NC_019748_1_2134632_2136218

Subsystem: reductive TCA cycle I